Fructose and mannose metabolism in Staphylococcus aureus M0328
Subsystem of AGORA2 Staphylococcus aureus M0328, a genome-scale metabolic model of Staphylococcus aureus M0328, version 2.01. It holds 6 reactions and 6 genes.

- D-Fructose 1-phosphate <-> Dihydroxyacetone phosphate + D-Glyceraldehyde in the cytosol. D-Fructose 1-Phosphate D-Glyceraldehyde-3-Phosphate-Lyase (EC 4.1.2.13), encoded by SYG_RS12385.
- ATP + D-Mannose -> ADP + H+ + D-Mannose 6-phosphate in the cytosol. Hexokinase (D-Mannose:ATP) (EC 2.7.1.1, 2.7.1.7), no gene assigned.
- D-Mannose 6-phosphate <-> D-Fructose 6-phosphate in the cytosol. Mannose-6-Phosphate Isomerase (EC 5.3.1.8), encoded by SYG_RS14930 or SYG_RS12475.
- D-Mannitol 1-phosphate + NAD+ <-> D-Fructose 6-phosphate + H+ + NADH in the cytosol. mannitol-1-phosphate 5-dehydrogenase (EC 1.1.1.17), encoded by SYG_RS12530.
- D-Mannose 1-phosphate <-> D-Mannose 6-phosphate in the cytosol. Phosphomannomutase (EC 5.4.2.8), encoded by SYG_RS14180.
- ATP + D-Fructose -> ADP + D-Fructose 6-phosphate + H+ in the cytosol. Hexokinase (D-Fructose:ATP) (EC 2.7.1.1, 2.7.1.4), encoded by SYG_RS11940.